Arginine and proline metabolism in Pauljensenia hongkongensis
Subsystem of 178339.10 (emmamglass/ProbioticsAndWomensHealth), a genome-scale metabolic model of Pauljensenia hongkongensis. It holds 14 reactions and 16 genes.
The model file names no subsystems; reactions are grouped by the subsystem or pathway that their identifiers have in BiGG, VMH, KEGG or MetaCyc, so a group may be only a fragment of its pathway.
Gene identifiers with a prefix, such as ndp:E2C04_14660, appear to be sequence matches in KEGG and can belong to other species.

1. Urea-1-carboxylate amidohydrolase (rxn00002_c), EC 3.5.1.54
   Allophanate + H2O + 3 H+ → 2 CO2 + 2 NH3  (cytosol)
   Genes: ndp:E2C04_14660

2. 4-Guanidinobutanamide amidohydrolase (rxn38142_c), EC 3.5.1.4
   4-Guanidinobutanamide + H2O → 4-Guanidinobutanoate + NH3  (cytosol)
   Genes: lagg:B0E33_10030 or fbt:D770_25305

3. HPROa (rxn30397_c), EC 1.5.1.2
   trans-4-Hydroxy-L-proline + NAD ⇌ 3-Hydroxy-L-1-pyrroline-5-carboxylate + NADH + 2 H+  (cytosol)
   Genes: aka:TKWG_11425 or amy:ADJ76_04375

4. L-hydroxyproline dehydrogenase (NADP) (rxn30398_c), EC 1.5.1.2
   NADP + trans-4-Hydroxy-L-proline ⇌ NADPH + 2 H+ + 3-Hydroxy-L-1-pyrroline-5-carboxylate  (cytosol)
   Genes: aka:TKWG_11425 or amy:ADJ76_04375

5. Acetyl-Coa:Putrescine N-Acetyltransferase (rxn00855_c), EC 2.3.1.57
   Putrescine + Acetyl-CoA → N-Acetylputrescine + CoA + H+  (cytosol)
   Genes: nfr:ERS450000_01362 or sky:D0C37_18660 or jeo:JMA_06920

6. rxn05124 (rxn05124_c), EC 1.4.3.-, 1.4.3.M3
   gamma-L-Glutamylputrescine + H2O + O2 → gamma-glutamyl-gamma-butyraldehyde + NH3 + H2O2  (cytosol)
   Genes: bac:BamMC406_5161

7. L-Ornithine Ammonia-Lyase (Cyclizing; L-Proline-Forming) (rxn00471_c), EC 4.3.1.12
   Ornithine → L-Proline + NH3  (cytosol)
   Genes: car:cauri_1343

8. 1-pyrroline-5-carboxylate reductase (rxn38909_c), EC 1.5.1.2
   L-Proline + NADP ⇌ 1-Pyrroline-5-carboxylate + NADPH + 2 H+  (cytosol)
   Genes: aka:TKWG_11425 or amy:ADJ76_04375

9. 1-pyrroline-5-carboxylate reductase (rxn38910_c), EC 1.5.1.2
   NAD + L-Proline ⇌ NADH + 2 H+ + 1-Pyrroline-5-carboxylate  (cytosol)
   Genes: aka:TKWG_11425 or amy:ADJ76_04375

10. L-erythro-4-Hydroxyglutamate:2-oxoglutarate aminotransferase (rxn32253_c), EC 2.6.1.1, 2.6.1.23
   (2S,4R)-2-amino-4-hydroxypentanedioate + 2-Oxoglutarate ⇌ (2R)-2-hydroxy-4-oxopentanedioate + L-Glutamate  (cytosol)
   Genes: soo:FBF35_02155

11. Amino-Acid N-Acetyltransferase (rxn33610_c), EC 2.3.1.1
   Acetyl-CoA + L-Glutamate → CoA + N-Acetyl-L-glutamate + H+  (cytosol)
   Genes: blut:EW640_05120 or cfl:Cfla_1114

12. ATP-L-glutamate 5-phosphotransferase (rxn38123_c), EC 2.7.2.11
   ATP + L-Glutamate ⇌ L-Glutamyl 5-phosphate + ADP  (cytosol)
   Genes: soo:FBF35_06320

13. Glutamate-5-Semialdehyde Dehydrogenase, Glyoxysome (rxn34567_c), EC 1.2.1.41
   NADPH + H+ + L-Glutamyl 5-phosphate → L-Glutamate5-semialdehyde + NADP + Phosphate  (cytosol)
   Genes: soo:FBF35_06315

14. N-Methylimidazolidine-2,4-dione amidohydrolase (ATP-hydrolysing) (rxn02281_c), EC 3.5.2.14
   N-Methylhydantoin + 2 H2O + ATP → N-Carbamoylsarcosine + ADP + Phosphate + 2 H+  (cytosol)
   Genes: apv:Apar_0161